Nucleotides and nucleic acids in an organism or community that the file does not name
Subsystem of SRR9274935.asm1 (Gibbons-Lab/2021_microbiome_course_data), a genome-scale metabolic model of an organism or community that the file does not name. It holds 8 reactions and 3 genes.
The model file names no subsystems; reactions are grouped by the subsystem or pathway that their identifiers have in BiGG, VMH, KEGG or MetaCyc, so a group may be only a fragment of its pathway.

1. NAD kinase  GTP, EC 2.7.1.23
   GTP + NAD+ -> GDP + H+ + NADP+  (cytosol)
   Genes: k141_53_115

2. NAD kinase  dATP, EC 2.7.1.23
   DATP + NAD+ -> DADP + H+ + NADP+  (cytosol)
   Genes: k141_53_115

3. NAD kinase  dGTP, EC 2.7.1.23
   DGTP + NAD+ -> DGDP + H+ + NADP+  (cytosol)
   Genes: k141_53_115

4. NAD kinase  dCTP, EC 2.7.1.23
   DCTP + NAD+ -> DCDP + H+ + NADP+  (cytosol)
   Genes: k141_53_115

5. NAD kinase  dTTP, EC 2.7.1.23
   DTTP + NAD+ -> DTDP + H+ + NADP+  (cytosol)
   Genes: k141_53_115

6. Phosphoribosylformylglycinamidine synthase, EC 6.3.5.3
   ATP + N2-Formyl-N1-(5-phospho-D-ribosyl)glycinamide + L-Glutamine + H2O -> ADP + 2-(Formamido)-N1-(5-phospho-D-ribosyl)acetamidine + L-Glutamate + 2 H+ + Phosphate  (cytosol)
   Genes: k141_53_49

7. Phosphoribosylaminoimidazole synthetase, EC 6.3.3.1
   ATP + 2-(Formamido)-N1-(5-phospho-D-ribosyl)acetamidine -> ADP + 5-amino-1-(5-phospho-D-ribosyl)imidazole + H+ + Phosphate  (cytosol)
   Genes: k141_53_33

8. Uricase, EC 1.7.3.3
   2 H2O + O2 + Urate -> Allantoin + CO2 + Hydrogen peroxide  (cytosol)